Transport in an organism or community that the file does not name
Subsystem of MEint1719 (celawson87/reverseEcology), a genome-scale metabolic model of an organism or community that the file does not name. It holds 42 reactions and 53 genes.
The model file names no subsystems; reactions are grouped by the subsystem or pathway that their identifiers have in BiGG, VMH, KEGG or MetaCyc, so a group may be only a fragment of its pathway.

1. Dipeptide transport via ABC system (met-ala) (rxn05536_c), EC 3.A.1.5.-
   H2O [cytosol] + ATP [cytosol] + met-L-ala-L [extracellular] => ADP [cytosol] + Phosphate [cytosol] + H+ [cytosol] + met-L-ala-L [cytosol]
   Genes: MEint1719_CDS_1608 or (MEint1719_CDS_1699 or MEint1719_CDS_475) or (MEint1719_CDS_471 or MEint1719_CDS_1613 or MEint1719_CDS_1696)

2. L-Valine-ABC transport (rxn05168_c), EC 3.6.3.22
   H2O [cytosol] + ATP [cytosol] + L-Valine [extracellular] => ADP [cytosol] + Phosphate [cytosol] + H+ [cytosol] + L-Valine [cytosol]
   Genes: MEint1719_CDS_866 or MEint1719_CDS_868 or MEint1719_CDS_870 or MEint1719_CDS_867 or MEint1719_CDS_869

3. Dipeptide transport via ABC system (ala-leu) (rxn05544_c), EC 3.6.3.23, 3.A.1.5.-
   H2O [cytosol] + ATP [cytosol] + Ala-Leu [extracellular] => ADP [cytosol] + Phosphate [cytosol] + H+ [cytosol] + Ala-Leu [cytosol]
   Genes: MEint1719_CDS_1608 or (MEint1719_CDS_1699 or MEint1719_CDS_475) or (MEint1719_CDS_471 or MEint1719_CDS_1613 or MEint1719_CDS_1696)

4. Gly-Cys ABC transporters (rxn12848_c), EC 3.A.1.5.-
   H2O [cytosol] + ATP [cytosol] + Gly-Cys [extracellular] => ADP [cytosol] + Phosphate [cytosol] + H+ [cytosol] + Gly-Cys [cytosol]
   Genes: MEint1719_CDS_1608 or (MEint1719_CDS_1699 or MEint1719_CDS_475) or (MEint1719_CDS_471 or MEint1719_CDS_1613 or MEint1719_CDS_1696)

5. Vitamin ABC transport (rxn05187_c)
   H2O [cytosol] + ATP [cytosol] + Vitamin B12 [extracellular] => ADP [cytosol] + Phosphate [cytosol] + H+ [cytosol] + Vitamin B12 [cytosol]
   Genes: unknown gene and (MEint1719_CDS_1834 or MEint1719_CDS_1443) and MEint1719_CDS_1835

6. Orthophosphate-ABC transport (rxn05145_c), EC 3.6.3.27, 3.A.1.7.-, 7.3.2.1
   H2O [cytosol] + ATP [cytosol] + Phosphate [extracellular] <=> ADP [cytosol] + 2 Phosphate [cytosol] + H+ [cytosol]
   Genes: MEint1719_CDS_877 and MEint1719_CDS_875 and MEint1719_CDS_876 and unknown gene

7. cytochrome oxidase bd (menaquinol-8: 2 protons) (rxn10806_c)
   0.5 O2 [cytosol] + 2 H+ [cytosol] + Menaquinol 8 [cytosol] => H2O [cytosol] + 2 H+ [extracellular] + Menaquinone 8 [cytosol]
   Genes: MEint1719_CDS_1564

8. Gly-Try ABC transporters (rxn12851_c), EC 3.A.1.5.-
   H2O [cytosol] + ATP [cytosol] + Gly-Tyr [extracellular] => ADP [cytosol] + Phosphate [cytosol] + H+ [cytosol] + Gly-Tyr [cytosol]
   Genes: MEint1719_CDS_1608 or (MEint1719_CDS_1699 or MEint1719_CDS_475) or (MEint1719_CDS_471 or MEint1719_CDS_1613 or MEint1719_CDS_1696)

9. NADH dehydrogenase (ubiquinone-8 & 3.5 protons) (rxn10122_c), EC 1.6.5.3
   NADH [cytosol] + 4.5 H+ [cytosol] + Ubiquinone-8 [cytosol] <=> NAD [cytosol] + 3.5 H+ [extracellular] + Ubiquinol-8 [cytosol]
   Genes: MEint1719_CDS_1214 and MEint1719_CDS_1215 and MEint1719_CDS_1213 and (MEint1719_CDS_1115 or MEint1719_CDS_1217 or MEint1719_CDS_1517) and unknown gene and (MEint1719_CDS_1107 or MEint1719_CDS_1211) and (MEint1719_CDS_1110 or MEint1719_CDS_1205) and (MEint1719_CDS_1106 or MEint1719_CDS_1212) and (MEint1719_CDS_1516 or MEint1719_CDS_1216) and MEint1719_CDS_1209 and MEint1719_CDS_1210 and (MEint1719_CDS_1206 or MEint1719_CDS_1109) and (MEint1719_CDS_1204 or MEint1719_CDS_1111) and (MEint1719_CDS_1207 or MEint1719_CDS_1108)

10. Spermidine-ABC transport (rxn05175_c), EC 3.6.3.31
   H2O [cytosol] + ATP [cytosol] + Spermidine [extracellular] => ADP [cytosol] + Phosphate [cytosol] + H+ [cytosol] + Spermidine [cytosol]
   Genes: unknown gene and MEint1719_CDS_819 and unknown genes and MEint1719_CDS_817 and unknown gene and MEint1719_CDS_818

11. Dipeptide transport via ABC system (cgly) (rxn05539_c), EC 3.6.3.23, 3.A.1.5.-
   H2O [cytosol] + ATP [cytosol] + Cys-Gly [extracellular] => ADP [cytosol] + Phosphate [cytosol] + H+ [cytosol] + Cys-Gly [cytosol]
   Genes: MEint1719_CDS_1608 or (MEint1719_CDS_1699 or MEint1719_CDS_475) or (MEint1719_CDS_471 or MEint1719_CDS_1613 or MEint1719_CDS_1696)

12. Dipeptide transport via ABC system (ala-glu) (rxn05541_c), EC 3.A.1.5.-
   H2O [cytosol] + ATP [cytosol] + ala-L-glu-L [extracellular] => ADP [cytosol] + Phosphate [cytosol] + H+ [cytosol] + ala-L-glu-L [cytosol]
   Genes: MEint1719_CDS_1608 or (MEint1719_CDS_1699 or MEint1719_CDS_475) or (MEint1719_CDS_471 or MEint1719_CDS_1613 or MEint1719_CDS_1696)

13. Dipeptide transport via ABC system (gly-asp) (rxn05537_c), EC 3.6.3.23
   H2O [cytosol] + ATP [cytosol] + gly-asp-L [extracellular] => ADP [cytosol] + Phosphate [cytosol] + H+ [cytosol] + gly-asp-L [cytosol]
   Genes: MEint1719_CDS_1608 or (MEint1719_CDS_1699 or MEint1719_CDS_475) or (MEint1719_CDS_471 or MEint1719_CDS_1613 or MEint1719_CDS_1696)

14. cytochrome oxidase bo3 (ubiquinol-8: 2.5 protons) (rxn10113_c)
   0.5 O2 [cytosol] + 2.5 H+ [cytosol] + Ubiquinol-8 [cytosol] => H2O [cytosol] + 2.5 H+ [extracellular] + Ubiquinone-8 [cytosol]
   Genes: unknown genes and MEint1719_CDS_1564 and unknown genes

15. Dipeptide transport via ABC system (ala-his) (rxn05543_c), EC 3.6.3.23, 3.A.1.5.-
   H2O [cytosol] + ATP [cytosol] + Ala-His [extracellular] => ADP [cytosol] + Phosphate [cytosol] + H+ [cytosol] + Ala-His [cytosol]
   Genes: MEint1719_CDS_1608 or (MEint1719_CDS_1699 or MEint1719_CDS_475) or (MEint1719_CDS_471 or MEint1719_CDS_1613 or MEint1719_CDS_1696)

16. Gly-Leu ABC transporters (rxn12849_c), EC 3.A.1.5.-
   H2O [cytosol] + ATP [cytosol] + Gly-Leu [extracellular] => ADP [cytosol] + Phosphate [cytosol] + H+ [cytosol] + Gly-Leu [cytosol]
   Genes: MEint1719_CDS_1608 or (MEint1719_CDS_1699 or MEint1719_CDS_475) or (MEint1719_CDS_471 or MEint1719_CDS_1613 or MEint1719_CDS_1696)

17. Dipeptide transport via ABC system (ala-asp) (rxn05533_c), EC 3.6.3.23, 3.A.1.5.-
   H2O [cytosol] + ATP [cytosol] + ala-L-asp-L [extracellular] => ADP [cytosol] + Phosphate [cytosol] + H+ [cytosol] + ala-L-asp-L [cytosol]
   Genes: MEint1719_CDS_1608 or (MEint1719_CDS_1699 or MEint1719_CDS_475) or (MEint1719_CDS_471 or MEint1719_CDS_1613 or MEint1719_CDS_1696)

18. Dipeptide transport via ABC system (ala-gln) (rxn05540_c), EC 3.6.3.23, 3.A.1.5.-
   H2O [cytosol] + ATP [cytosol] + Ala-Gln [extracellular] => ADP [cytosol] + Phosphate [cytosol] + H+ [cytosol] + Ala-Gln [cytosol]
   Genes: MEint1719_CDS_1608 or (MEint1719_CDS_1699 or MEint1719_CDS_475) or (MEint1719_CDS_471 or MEint1719_CDS_1613 or MEint1719_CDS_1696)

19. L-Isoleucine-ABC transport (rxn05179_c), EC 3.6.3.22
   H2O [cytosol] + ATP [cytosol] + L-Isoleucine [extracellular] => ADP [cytosol] + Phosphate [cytosol] + H+ [cytosol] + L-Isoleucine [cytosol]
   Genes: MEint1719_CDS_866 or MEint1719_CDS_868 or MEint1719_CDS_870 or MEint1719_CDS_869 or MEint1719_CDS_867

20. Ammonia transport via diffusion (rxn05466_c)
   NH3 [extracellular] <=> NH3 [cytosol]
   Genes: MEint1719_CDS_787

21. L-Leucine-ABC transport (rxn05161_c), EC 3.6.3.22
   H2O [cytosol] + ATP [cytosol] + L-Leucine [extracellular] => ADP [cytosol] + Phosphate [cytosol] + H+ [cytosol] + L-Leucine [cytosol]
   Genes: MEint1719_CDS_866 or MEint1719_CDS_868 or MEint1719_CDS_870 or MEint1719_CDS_869 or MEint1719_CDS_867

22. Biotin ABC transporter (rxn05223_c)
   H2O [cytosol] + ATP [cytosol] + BIOT [extracellular] => ADP [cytosol] + Phosphate [cytosol] + H+ [cytosol] + BIOT [cytosol]
   Genes: MEint1719_CDS_1354

23. Dipeptide transport via ABC system (gly-glu) (rxn05534_c)
   H2O [cytosol] + ATP [cytosol] + gly-glu-L [extracellular] => ADP [cytosol] + Phosphate [cytosol] + H+ [cytosol] + gly-glu-L [cytosol]
   Genes: MEint1719_CDS_1608 or (MEint1719_CDS_1699 or MEint1719_CDS_475) or (MEint1719_CDS_471 or MEint1719_CDS_1613 or MEint1719_CDS_1696)

24. Zinc-ABC transport (rxn05150_c), EC 3.A.1.15.-, 7.2.2.s
   H2O [cytosol] + ATP [cytosol] + Zn2+ [extracellular] => ADP [cytosol] + Phosphate [cytosol] + Zn2+ [cytosol] + H+ [cytosol]
   Genes: unknown gene and MEint1719_CDS_1131 and unknown gene

25. Dipeptide transport via ABC system (gly-gln) (rxn05547_c), EC 3.6.3.23, 3.A.1.5.-
   H2O [cytosol] + ATP [cytosol] + Gly-Gln [extracellular] => ADP [cytosol] + Phosphate [cytosol] + H+ [cytosol] + Gly-Gln [cytosol]
   Genes: MEint1719_CDS_1608 or (MEint1719_CDS_1699 or MEint1719_CDS_475) or (MEint1719_CDS_471 or MEint1719_CDS_1613 or MEint1719_CDS_1696)

26. Dipeptide transport via ABC system (gly-asn) (rxn05546_c), EC 3.A.1.5.-
   H2O [cytosol] + ATP [cytosol] + gly-asn-L [extracellular] => ADP [cytosol] + Phosphate [cytosol] + H+ [cytosol] + gly-asn-L [cytosol]
   Genes: MEint1719_CDS_1608 or (MEint1719_CDS_1699 or MEint1719_CDS_475) or (MEint1719_CDS_471 or MEint1719_CDS_1613 or MEint1719_CDS_1696)

27. cadmium transport out via ABC system (rxn05516_c), EC 3.6.3.3, 3.6.3.46, 3.A.3.-.-
   H2O [cytosol] + ATP [cytosol] + Cd2+ [cytosol] => ADP [cytosol] + Phosphate [cytosol] + H+ [cytosol] + Cd2+ [extracellular]
   Genes: MEint1719_CDS_431

28. Mercury (Hg+2) ABC transporter (rxn10343_c)
   H2O [cytosol] + ATP [cytosol] + Hg2+ [cytosol] => ADP [cytosol] + Phosphate [cytosol] + H+ [cytosol] + Hg2+ [extracellular]
   Genes: MEint1719_CDS_431

29. Dipeptide transport via ABC system (ala-gly) (rxn05542_c), EC 3.6.3.23, 3.A.1.5.-
   H2O [cytosol] + ATP [cytosol] + L-alanylglycine [extracellular] => ADP [cytosol] + Phosphate [cytosol] + H+ [cytosol] + L-alanylglycine [cytosol]
   Genes: MEint1719_CDS_1608 or (MEint1719_CDS_1699 or MEint1719_CDS_475) or (MEint1719_CDS_471 or MEint1719_CDS_1613 or MEint1719_CDS_1696)

30. Cob(1)alamin transport via ABC system (rxn10147_c), EC 3.6.3.33
   H2O [cytosol] + ATP [cytosol] + Cbl [extracellular] => ADP [cytosol] + Phosphate [cytosol] + H+ [cytosol] + Cbl [cytosol]
   Genes: unknown genes and (MEint1719_CDS_1834 or MEint1719_CDS_1443) and MEint1719_CDS_1835

31. Dipeptide transport via ABC system (gly-met) (rxn05535_c), EC 3.6.3.23, 3.A.1.5.-
   H2O [cytosol] + ATP [cytosol] + Gly-Met [extracellular] => ADP [cytosol] + Phosphate [cytosol] + H+ [cytosol] + Gly-Met [cytosol]
   Genes: MEint1719_CDS_1608 or (MEint1719_CDS_1699 or MEint1719_CDS_475) or (MEint1719_CDS_471 or MEint1719_CDS_1613 or MEint1719_CDS_1696)

32. Lead (Pb+2) ABC transporter (rxn10344_c)
   H2O [cytosol] + ATP [cytosol] + Pb [cytosol] => ADP [cytosol] + Phosphate [cytosol] + H+ [cytosol] + Pb [extracellular]
   Genes: MEint1719_CDS_431

33. Gly-Phe ABC transporters (rxn12850_c), EC 3.A.1.5.-
   H2O [cytosol] + ATP [cytosol] + Gly-Phe [extracellular] => ADP [cytosol] + Phosphate [cytosol] + H+ [cytosol] + Gly-Phe [cytosol]
   Genes: MEint1719_CDS_1608 or (MEint1719_CDS_1699 or MEint1719_CDS_475) or (MEint1719_CDS_471 or MEint1719_CDS_1613 or MEint1719_CDS_1696)

34. Thiamin-ABC transport (rxn05177_c), EC 7.6.2.p
   H2O [cytosol] + ATP [cytosol] + Thiamin [extracellular] => ADP [cytosol] + Phosphate [cytosol] + H+ [cytosol] + Thiamin [cytosol]
   Genes: MEint1719_CDS_1342 and unknown gene and MEint1719_CDS_1343

35. Putrescine-ABC transport (rxn05163_c), EC 3.6.3.31
   H2O [cytosol] + ATP [cytosol] + Putrescine [extracellular] => ADP [cytosol] + Phosphate [cytosol] + H+ [cytosol] + Putrescine [cytosol]
   Genes: unknown gene and MEint1719_CDS_819 and unknown genes and MEint1719_CDS_817 and unknown gene and MEint1719_CDS_818

36. Cobalamin uptake in via ABC transport (rxn05515_c), EC 3.6.3.33
   H2O [cytosol] + ATP [cytosol] + Vitamin B12r [extracellular] => ADP [cytosol] + Phosphate [cytosol] + H+ [cytosol] + Vitamin B12r [cytosol]
   Genes: unknown gene and (MEint1719_CDS_1834 or MEint1719_CDS_1443) and MEint1719_CDS_1835

37. Dipeptide transport via ABC system (ala-thr) (rxn05545_c), EC 3.A.1.5.-
   H2O [cytosol] + ATP [cytosol] + ala-L-Thr-L [extracellular] => ADP [cytosol] + Phosphate [cytosol] + H+ [cytosol] + ala-L-Thr-L [cytosol]
   Genes: MEint1719_CDS_1608 or (MEint1719_CDS_1699 or MEint1719_CDS_475) or (MEint1719_CDS_471 or MEint1719_CDS_1613 or MEint1719_CDS_1696)

38. Dipeptide transport via ABC system (gly-pro-L) (rxn05538_c), EC 3.A.1.5.-
   H2O [cytosol] + ATP [cytosol] + gly-pro-L [extracellular] => ADP [cytosol] + Phosphate [cytosol] + H+ [cytosol] + gly-pro-L [cytosol]
   Genes: MEint1719_CDS_1608 or (MEint1719_CDS_1699 or MEint1719_CDS_475) or (MEint1719_CDS_471 or MEint1719_CDS_1613 or MEint1719_CDS_1696)

39. cytochrome-c reductase (menaquinol 7: 3 protons) (rxn10044_c), EC 1.10.2.2
   H+ [cytosol] + 2 Cytochrome c3+ [cytosol] + mql7 [cytosol] <=> 3 H+ [extracellular] + 2 Cytochrome c2+ [cytosol] + Menaquinone 7 [cytosol]
   Genes: MEint1719_CDS_1199 and unknown genes

40. cytochrome-c oxidase (H+/e- = 2) (rxn10043_c), EC 1.9.3.1
   0.5 O2 [cytosol] + 6 H+ [cytosol] + 2 Cytochrome c2+ [cytosol] <=> H2O [cytosol] + 4 H+ [extracellular] + 2 Cytochrome c3+ [cytosol]
   Genes: unknown gene and MEint1719_CDS_1393 and MEint1719_CDS_1394 and MEint1719_CDS_1395

41. Copper transport via ABC system (rxn10481_c)
   H2O [cytosol] + ATP [cytosol] + Cu2+ [extracellular] => ADP [cytosol] + Phosphate [cytosol] + Cu2+ [cytosol] + H+ [cytosol]
   Genes: MEint1719_CDS_431

42. Copper export via ATPase (rxn05528_c), EC 3.6.3.-, 3.6.3.4, 3.A.3.-.-
   H2O [cytosol] + ATP [cytosol] + Cu2+ [cytosol] => ADP [cytosol] + Phosphate [cytosol] + Cu2+ [extracellular] + H+ [cytosol]
   Genes: MEint1719_CDS_431